One subsystem of EMBL GEMs Parapedobacter koreensis Jip14, a genome-scale metabolic model of Parapedobacter koreensis Jip14: 103 reactions and 86 genes.
The model file names no subsystems; reactions are grouped by the subsystem or pathway that their identifiers have in BiGG, VMH, KEGG or MetaCyc, so a group may be only a fragment of its pathway.

1. 2-dehydro-D-gluconate reductase (NADH)
   H+ + NADH + 2-Dehydro-D-gluconate => D-Gluconate + NAD+  (cytosol)
   Genes: WP_090603135.1

2. 5-dehydro-D-gluconate reductase, EC 1.1.1.69
   5-Dehydro-D-gluconate + H+ + NADPH <=> D-Gluconate + NADP+  (cytosol)
   Genes: WP_090608636.1

3. Gluconokinase, EC 2.7.1.12
   ATP + D-Gluconate => 6-Phospho-D-gluconate + ADP + H+  (cytosol)
   Genes: WP_090605623.1

4. 2-dehydro-D-gluconate reductase (NADPH), EC 1.1.1.215
   H+ + NADPH + 2-Dehydro-D-gluconate => D-Gluconate + NADP+  (cytosol)
   Genes: WP_090603135.1

5. Arabinose-5-phosphate isomerase, EC 5.3.1.13
   D-Ribulose 5-phosphate <=> D-Arabinose 5-phosphate  (cytosol)
   Genes: WP_090605451.1

6. N-acetylmuramate 6-phosphate hydrolase, EC 4.2.1.126
   N-acetylmuramate 6-phosphate + H2O => N-Acetyl-D-glucosamine 6-phosphate + D-Lactate  (cytosol)
   Genes: WP_090602849.1

7. N-acetylglucosamine-6-phosphate deacetylase, EC 3.5.1.25
   N-Acetyl-D-glucosamine 6-phosphate + H2O => Acetate + D-Glucosamine 6-phosphate  (cytosol)
   Genes: WP_090606471.1 or WP_090607465.1

8. Glucosamine-6-phosphate deaminase, EC 3.5.99.6
   D-Glucosamine 6-phosphate + H2O => D-Fructose 6-phosphate + Ammonium  (cytosol)
   Genes: WP_090602819.1 or WP_090607466.1

9. Mannose-6-phosphate isomerase, EC 5.3.1.8
   D-Mannose 6-phosphate <=> D-Fructose 6-phosphate  (cytosol)
   Genes: WP_090605361.1 or WP_090605903.1

10. Adenosine hydrolase, EC 3.2.2.8
   Adenosine + H2O => Adenine + D-Ribose  (cytosol)
   Genes: WP_090606026.1

11. Ribokinase, EC 2.7.1.15
   ATP + D-Ribose => ADP + H+ + Alpha-D-Ribose 5-phosphate  (cytosol)
   Genes: WP_090602132.1 or WP_090608661.1

12. Alcohol dehydrogenase (methanol), EC 1.1.1.244
   Methanol + NAD+ <=> Formaldehyde + H+ + NADH  (cytosol)
   Genes: WP_090606992.1

13. Alcohol dehydrogenase (glycerol), EC 1.1.1.72
   D-Glyceraldehyde + H+ + NADH <=> Glycerol + NAD+  (cytosol)
   Genes: WP_090606992.1

14. Glycerol kinase, EC 2.7.1.30
   ATP + Glycerol => ADP + Glycerol 3-phosphate + H+  (cytosol)
   Genes: WP_090604889.1

15. Glycerol-3-phosphate dehydrogenase (NADP), EC 1.1.1.94
   Glycerol 3-phosphate + NADP+ <=> Dihydroxyacetone phosphate + H+ + NADPH  (cytosol)
   Genes: WP_090609001.1

16. Alkaline phosphatase, EC 3.1.3.2
   Dihydroxyacetone phosphate + H2O => Dihydroxyacetone + Phosphate  (cytosol)
   Genes: WP_090603279.1 or WP_090605942.1

17. Rhamnulose-1-phosphate aldolase, EC 4.1.2.19
   L-Rhamnulose 1-phosphate <=> Dihydroxyacetone phosphate + L-Lactaldehyde  (cytosol)

18. Tagatose-bisphosphate aldolase, EC 4.1.2.40
   D-Tagatose 1,6-biphosphate <=> Dihydroxyacetone phosphate + Glyceraldehyde 3-phosphate  (cytosol)

19. 2-dehydro-3-deoxy-6-phosphogalactonate aldolase, EC 4.1.2.55
   2-Dehydro-3-deoxy-D-galactonate 6-phosphate <=> Glyceraldehyde 3-phosphate + Pyruvate  (cytosol)

20. Methylisocitrate lyase, EC 4.1.3.30
   Methylisocitrate <=> Pyruvate + Succinate  (cytosol)
   Genes: WP_090604412.1

21. Propanoyl-CoA: succinate CoA-transferase, EC 2.8.3.1
   Propanoyl-CoA + Succinate => Propionate (n-C3:0) + Succinyl-CoA  (cytosol)
   Genes: WP_090603539.1

22. Acetate-CoA ligase (ADP-forming), EC 6.2.1.13
   ATP + CoA + Propionate (n-C3:0) => ADP + Phosphate + Propanoyl-CoA  (cytosol)
   Genes: WP_090607261.1

23. 2-methylcitrate synthase, EC 2.3.3.5
   H2O + Oxaloacetate + Propanoyl-CoA => 2-Methylcitrate + CoA + H+  (cytosol)
   Genes: WP_090604414.1

24. 2-methylcitrate dehydratase, EC 4.2.1.79
   2-Methylcitrate => Cis-2-Methylaconitate + H2O  (cytosol)
   Genes: WP_090604416.1

25. 2-methylisocitrate dehydratase, EC 4.2.1.99
   Cis-2-Methylaconitate + H2O <=> Methylisocitrate  (cytosol)
   Genes: WP_090605983.1 or WP_090606266.1

26. Lactaldehyde dehydrogenase, EC 1.2.1.22
   H2O + L-Lactaldehyde + NAD+ => 2 H+ + L-Lactate + NADH  (cytosol)
   Genes: WP_090606989.1

27. Lacaldehyde reductase (S-propane-1,2-diol forming), EC 1.1.1.77
   H+ + L-Lactaldehyde + NADH <=> (S)-Propane-1,2-diol + NAD+  (cytosol)
   Genes: WP_090606992.1

28. Alcohol dehydrogenase (butanol), EC 1.1.1, 1.1.1.-
   NAD+ + Butanol <=> Butanal + H+ + NADH  (cytosol)
   Genes: WP_090606992.1

29. Aldehyde dehydrogenase (phenylacetaldehyde, NAD), EC 1.2.1.5
   H2O + NAD+ + Phenylacetaldehyde <=> 2 H+ + NADH + Phenylacetic acid  (cytosol)
   Genes: WP_090608786.1

30. Aldehyde dehydrogenase (acetaldehyde, NAD), EC 1.2.1.5
   Acetaldehyde + H2O + NAD+ => Acetate + 2 H+ + NADH  (cytosol)
   Genes: WP_090602697.1 or WP_090606493.1 or WP_090606989.1 or WP_090607384.1

31. Allantoate amidohydrolase, EC 3.5.3.9
   Allantoate + 2 H+ + 2 H2O => CO2 + 2 Ammonium + (-)-Ureidoglycolate  (cytosol)

32. Altronate hydrolase, EC 4.2.1.7
   D-Altronate => 2-Dehydro-3-deoxy-D-gluconate + H2O  (cytosol)
   Genes: WP_090603830.1 or WP_090604254.1 or WP_090608649.1

33. 2-dehydro-3-deoxygluconokinase, EC 2.7.1.45
   2-Dehydro-3-deoxy-D-gluconate + ATP => 2-Dehydro-3-deoxy-D-gluconate 6-phosphate + ADP + H+  (cytosol)
   Genes: WP_090602475.1

34. L-fucose isomerase, EC 5.3.1.3
   D Arabinose <=> D-Ribulose  (cytosol)
   Genes: WP_090607536.1

35. L-arabinose isomerase, EC 5.3.1.4
   L-Arabinose <=> L-Ribulose  (cytosol)

36. L-ribulokinase (L-ribulose), EC 2.7.1.16
   ATP + L-Ribulose => ADP + H+ + L-Ribulose 5-phosphate  (cytosol)
   Genes: WP_090605913.1

37. L-ribulose-phosphate 4-epimerase, EC 5.1.3.4
   L-Ribulose 5-phosphate <=> D-Xylulose 5-phosphate  (cytosol)

38. Arginine deiminase, EC 3.5.3.6
   L-Arginine + H2O => L-Citrulline + Ammonium  (cytosol)
   Genes: WP_090604865.1

39. 3,5-cyclic-nucleotide phosphodiesterase
   H2O + Cyclic diguanosine monophosphate => H+ + 5-Phosphoguanylyl(3->5)guanosine  (cytosol)
   Genes: WP_090604432.1 or WP_090604550.1 or WP_090607030.1

40. Cytidine hydrolase, EC 3.2.2.8
   Cytidine + H2O => Cytosine + D-Ribose  (cytosol)
   Genes: WP_090606026.1 or WP_090608651.1

41. Deoxyribokinase, EC 2.7.1.15
   ATP + Deoxyribose => 2-Deoxy-D-ribose 5-phosphate + ADP + H+  (cytosol)
   Genes: WP_090602132.1

42. Phosphopentomutase 2 (deoxyribose), EC 5.4.2.7
   2-Deoxy-D-ribose 1-phosphate <=> 2-Deoxy-D-ribose 5-phosphate  (cytosol)

43. D(-)-tartrate dehydratase, EC 4.2.1.81
   D-tartrate => H2O + Oxaloacetate  (cytosol)
   Genes: WP_090608421.1

44. Beta-fructofuranosidase, EC 3.2.1.26
   H2O + Sucrose 6-phosphate => D-Fructose + D-Glucose 6-phosphate  (cytosol)
   Genes: WP_090601854.1

45. Hexokinase (D-fructose:ATP), EC 2.7.1.4
   ATP + D-Fructose => ADP + D-Fructose 6-phosphate + H+  (cytosol)
   Genes: WP_090606077.1

46. Xylose isomerase, EC 5.3.1.5
   D-Glucose <=> D-Fructose  (cytosol)
   Genes: WP_090604097.1

47. Phosphoglucomutase, EC 5.4.2.5
   D-Glucose 1-phosphate <=> D-Glucose 6-phosphate  (cytosol)
   Genes: WP_090603125.1 or WP_090605944.1

48. Galactarate dehydratase, EC 4.2.1.42
   D-Galactarate => 5-Dehydro-4-deoxy-D-glucarate + H2O  (cytosol)
   Genes: WP_090604254.1 or WP_090608649.1

49. 5-dehydro-4-deoxyglucarate aldolase, EC 4.1.2.20
   5-Dehydro-4-deoxy-D-glucarate => 2-Hydroxy-3-oxopropanoate + Pyruvate  (cytosol)

50. Hydroxypyruvate isomerase, EC 5.3.1.22
   Hydroxypyruvate <=> 2-Hydroxy-3-oxopropanoate  (cytosol)
   Genes: WP_090604833.1

51. Tartronate semialdehyde reductase, EC 1.1.1.60
   2-Hydroxy-3-oxopropanoate + H+ + NADH <=> (R)-Glycerate + NAD+  (cytosol)
   Genes: WP_090609389.1 or WP_090609404.1

52. Galactonate dehydratase, EC 4.2.1.6
   D-Galactonate => 2-Dehydro-3-deoxy-D-galactonate + H2O  (cytosol)
   Genes: WP_090608580.1

53. 2-dehydro-3-deoxygalactonokinase, EC 2.7.1.58
   2-Dehydro-3-deoxy-D-galactonate + ATP => 2-Dehydro-3-deoxy-D-galactonate 6-phosphate + ADP + H+  (cytosol)
   Genes: WP_090608579.1

54. A-galactosidase (melibiose), EC 3.2.1.22
   H2O + Melibiose => D-Galactose + D-Glucose  (cytosol)
   Genes: WP_090606237.1 or WP_090608144.1

55. Galactokinase, EC 2.7.1.6
   ATP + D-Galactose <=> ADP + Alpha-D-Galactose 1-phosphate + H+  (cytosol)
   Genes: WP_090602852.1

56. Glucarate dehydratase, EC 4.2.1.40
   D-Glucarate => 5-Dehydro-4-deoxy-D-glucarate + H2O  (cytosol)
   Genes: WP_090607645.1

57. Galactitol-1-phosphate dehydrogenase, EC 1.1.1.251, 1.1.1.
   Galactitol 1-phosphate + NAD+ <=> H+ + NADH + D-Tagatose 6-phosphate  (cytosol)
   Genes: WP_090607092.1

58. Phosphofructokinase, EC 2.7.1.56
   ATP + D-Tagatose 6-phosphate => ADP + H+ + D-Tagatose 1,6-biphosphate  (cytosol)
   Genes: WP_090606437.1

59. Glucuronate isomerase (D-glucuronate), EC 5.3.1.12
   D-Glucuronate <=> D-Fructuronate  (cytosol)
   Genes: WP_090603828.1

60. Mannonate oxidoreductase, EC 1.1.1.57
   D-Mannonate + NAD+ <=> D-Fructuronate + H+ + NADH  (cytosol)

61. Glucuronate isomerase (D-galacturonate), EC 5.3.1.12
   D-Galacturonate <=> D-Tagaturonate  (cytosol)
   Genes: WP_090603828.1

62. Tagaturonate reductase, EC 1.1.1.58
   D-Altronate + NAD+ <=> H+ + NADH + D-Tagaturonate  (cytosol)
   Genes: WP_090603832.1

63. Hydroxypyruvate reductase (NADH), EC 1.1.1.81
   H+ + Hydroxypyruvate + NADH => (R)-Glycerate + NAD+  (cytosol)
   Genes: WP_090603135.1 or WP_090604693.1 or WP_090609388.1

64. Hydroxypyruvate reductase (NADPH), EC 1.1.1.81
   H+ + Hydroxypyruvate + NADPH => (R)-Glycerate + NADP+  (cytosol)
   Genes: WP_090603135.1

65. Ketoinositol reductase
   Myo-Inositol + NADP+ <=> H+ + NADPH + 2-Inosose  (cytosol)
   Genes: WP_090601977.1 or WP_090608577.1

66. B-galactosidase, EC 3.2.1.23
   H2O + Lactose => D-Galactose + D-Glucose  (cytosol)
   Genes: WP_090603014.1 or WP_090604295.1 or WP_090608156.1

67. B-galactosidase, EC 3.2.1.23
   H2O + Lactose => D-Galactose + D-Glucose  (periplasm)
   Genes: WP_090603014.1

68. Lyxose isomerase, EC 5.3.1.-
   L-Lyxose => L-Xylulose  (cytosol)

69. L-xylulokinase, EC 2.7.1.53
   ATP + L-Xylulose => ADP + H+ + L-Xylulose 5-phosphate  (cytosol)
   Genes: WP_090605913.1

70. L-xylulose 5-phosphate 3-epimerase, EC 5.1.3.22
   L-Xylulose 5-phosphate => L-Ribulose 5-phosphate  (cytosol)

71. Malate decarboxylating oxidoreductase (decarboxylating), EC 1.1.1.83
   D-Malate + NAD+ => CO2 + NADH + Pyruvate  (cytosol)

72. D-mannonate hydrolyase, EC 4.2.1.8
   D-Mannonate => 2-Dehydro-3-deoxy-D-gluconate + H2O  (cytosol)
   Genes: WP_090606347.1 or WP_090607653.1

73. Phosphoglycolate phosphatase, EC 3.1.3.18
   2-Phosphoglycolate + H2O => Glycolate + Phosphate  (cytosol)
   Genes: WP_090602134.1

74. Phosphomannomutase, EC 5.4.2.8
   D-Mannose 1-phosphate <=> D-Mannose 6-phosphate  (cytosol)
   Genes: WP_090604863.1 or WP_090606381.1

75. L-rhamnose isomerase, EC 5.3.1.14
   L-Rhamnose <=> L-Rhamnulose  (cytosol)
   Genes: WP_090602064.1

76. Rhamnulokinase, EC 2.7.1.5
   ATP + L-Rhamnulose => ADP + H+ + L-Rhamnulose 1-phosphate  (cytosol)
   Genes: WP_090602063.1

77. Sucrose hydrolyzing enzyme, EC 3.2.1.48
   H2O + Sucrose => D-Fructose + D-Glucose  (cytosol)
   Genes: WP_090601854.1 or WP_090608220.1

78. Trehalose-6-phosphate hydrolase, EC 3.2.1.93
   H2O + Alpha,alpha'-Trehalose 6-phosphate => D-Glucose 6-phosphate + D-Glucose  (cytosol)
   Genes: WP_090608220.1

79. UDPglucose 4-epimerase, EC 5.1.3.2
   UDPglucose <=> UDPgalactose  (cytosol)
   Genes: WP_090602144.1 or WP_090605593.1 or WP_090607070.1 or WP_090607832.1

80. UDPgalactose pyrophosphohydrolase, EC 3.6.1.45
   H2O + UDPgalactose => Alpha-D-Galactose 1-phosphate + 2 H+ + UMP  (periplasm)
   Genes: WP_090604500.1

81. D-galactose 1-phosphatase, EC 3.1.3.94
   Alpha-D-Galactose 1-phosphate + H2O => D-Galactose + Phosphate  (periplasm)
   Genes: WP_090606022.1

82. UDPglucose pyrophosphohydrolase, EC 3.6.1.9
   H2O + UDPglucose => D-Glucose 1-phosphate + 2 H+ + UMP  (periplasm)
   Genes: WP_090604500.1

83. Uridine hydrolase, EC 3.2.2.3
   H2O + Uridine => D-Ribose + Uracil  (cytosol)
   Genes: WP_090606026.1 or WP_090608651.1

84. Xylose isomerase, EC 5.3.1.5
   D-Xylose <=> D-Xylulose  (cytosol)
   Genes: WP_090604097.1

85. Xylulokinase, EC 2.7.1.17
   ATP + D-Xylulose => ADP + H+ + D-Xylulose 5-phosphate  (cytosol)
   Genes: WP_090604095.1 or WP_090605913.1

86. Amylomaltase (maltotriose), EC 2.4.1.25
   Maltose + Maltotriose => D-Glucose + Maltotetraose  (cytosol)
   Genes: WP_090608226.1

87. Amylomaltase (maltotetraose), EC 2.4.1.25
   Maltose + Maltotetraose => D-Glucose + Maltopentaose  (cytosol)
   Genes: WP_090608226.1

88. Amylomaltase (maltopentaose), EC 2.4.1.25
   Maltose + Maltopentaose => D-Glucose + Maltohexaose  (cytosol)
   Genes: WP_090608226.1

89. Amylomaltase (maltohexaose), EC 2.4.1.25
   Maltose + Maltohexaose => D-Glucose + Maltoheptaose  (cytosol)
   Genes: WP_090608226.1

90. Maltodextrin glucosidase (maltoheptaose), EC 3.2.1.20
   H2O + Maltoheptaose => D-Glucose + Maltohexaose  (cytosol)
   Genes: WP_090606237.1 or WP_090608220.1

91. Maltodextrin glucosidase (maltohexaose), EC 3.2.1.20
   H2O + Maltohexaose => D-Glucose + Maltopentaose  (cytosol)
   Genes: WP_090606237.1 or WP_090608220.1

92. Maltodextrin glucosidase (maltopentaose), EC 3.2.1.74
   H2O + Maltopentaose => D-Glucose + Maltotetraose  (cytosol)
   Genes: WP_090606237.1 or WP_090608220.1

93. Maltodextrin glucosidase (maltotetraose)
   H2O + Maltotetraose => D-Glucose + Maltotriose  (cytosol)
   Genes: WP_090606237.1 or WP_090608220.1

94. Maltodextrin glucosidase (maltotriose), EC 3.2.1.20
   H2O + Maltotriose => D-Glucose + Maltose  (cytosol)
   Genes: WP_090606237.1 or WP_090608220.1

95. Maltooligosyltrehalose synthase (maltotetraose)
   Maltotetraose => Maltosyltrehalose  (cytosol)

96. Maltooligosyltrehalose trehalohydrolase (maltosyltrehalose)
   H2O + Maltosyltrehalose => Maltose + Trehalose  (cytosol)
   Genes: WP_090608216.1

97. Alpha,alpha-trehalase, EC 3.2.1.28
   H2O + Trehalose => 2 D-Glucose  (cytosol)
   Genes: WP_090602058.1

98. Maltooligosyltrehalose synthase (maltopentaose)
   Maltopentaose => Maltotriosyltrehalose  (cytosol)

99. Maltooligosyltrehalose trehalohydrolase (maltotriosyltrehalose)
   H2O + Maltotriosyltrehalose => Maltotriose + Trehalose  (cytosol)
   Genes: WP_090608216.1

100. Maltooligosyltrehalose synthase (maltohexaose)
   Maltohexaose => Maltotetraosyltrehalose  (cytosol)

101. Maltooligosyltrehalose trehalohydrolase (maltotetraosyltrehalose)
   H2O + Maltotetraosyltrehalose => Maltotetraose + Trehalose  (cytosol)
   Genes: WP_090608216.1

102. Maltooligosyltrehalose synthase (maltoheptaose)
   Maltoheptaose => Maltopentaosyltrehalose  (cytosol)

103. Maltooligosyltrehalose trehalohydrolase (maltopentaosyltrehalose)
   H2O + Maltopentaosyltrehalose => Maltopentaose + Trehalose  (cytosol)
   Genes: WP_090608216.1

Subsystem: Alternate Carbon Metabolism